One subsystem of AGORA 1.03 Campylobacter gracilis RM3268, a genome-scale metabolic model of Campylobacter gracilis RM3268: 28 reactions and 17 genes.

- chorismate + L-glutamine → 4-amino-4-deoxychorismate + L-glutamate(1-) in the cytosol. 4-amino-4-deoxychorismate synthase (EC 2.6.1.85), encoded by g.2260.peg.1812.
- ATP + Dihydropteroate + L-glutamate(1-) → ADP + 7,8-Dihydrofolate + H+ + phosphate in the cytosol. dihydrofolate synthase (EC 6.3.2.12, 6.3.2.17), encoded by 553220.3.peg.1979.
- 7,8-Dihydrofolate + NADP+ ⇌ Folate + NADPH in the cytosol. dihydrofolate reductase, encoded by g.2260.peg.1611.
- 7,8-Dihydrofolate + H+ + NADPH ⇌ NADP+ + 5,6,7,8-Tetrahydrofolate in the cytosol. Dihydrofolate Reductase (EC 1.5.1.3), encoded by 553220.3.peg.2608.
- ATP + 4 L-glutamate(1-) + 5,6,7,8-Tetrahydrofolate → pentaglutamyl folate (THF) + ADP + 3 H2O + H+ + phosphate in the cytosol. Folylpolyglutamate Synthetase, encoded by 553220.3.peg.1979.
- ATP + L-glutamate(1-) + 5,6,7,8-Tetrahydrofolate → ADP + H+ + phosphate + Tetrahydrofolyl-[Glu](2) in the cytosol. TetrahydrofolateL-glutamate gamma-ligase (ADP-forming) (EC 6.3.2.17), encoded by g.2260.peg.1239 and g.2260.peg.1239.
- ATP + Formate + 5,6,7,8-Tetrahydrofolate → 10-Formyltetrahydrofolate + ADP + phosphate in the cytosol. Formate-Tetrahydrofolate Ligase, encoded by g.2260.peg.1768.
- 10-Formyltetrahydrofolate + ATP + 4 L-glutamate(1-) → 10-formyltetrahydrofolate-[Glu](5) + ADP + 3 H2O + H+ + phosphate in the cytosol. Folylpolyglutamate Synthetase (10Fthf), encoded by g.2260.peg.1239 and g.2260.peg.1239.
- H2O + 5,10-Methenyltetrahydrofolate ⇌ 10-Formyltetrahydrofolate + H+ in the cytosol. Methenyltetrahydrofolate Cyclohydrolase (EC 1.5.1.15, 3.5.4.9), encoded by g.2260.peg.1768 or (g.2260.peg.2394 and g.2260.peg.2394).
- 5-Formiminotetrahydrofolate + L-glutamate(1-) ⇌ N-Formimidoyl-L-glutamate + H+ + 5,6,7,8-Tetrahydrofolate in the cytosol. Glutamate formiminotransferase (EC 2.1.2.5) @ Glutamate formyltransferase, encoded by g.2260.peg.2296.
- Glycine + NAD+ + 5,6,7,8-Tetrahydrofolate → CO2 + 5,10-Methylenetetrahydrofolate + NADH + Ammonium in the cytosol. Glycine Cleavage System (EC 1.4.4.2, 1.8.1.4, 2.1.2.10), encoded by g.2260.peg.977.
- 5-Methyltetrahydrofolate + NADP+ ⇌ 2 H+ + 5,10-Methylenetetrahydrofolate + NADPH in the cytosol. methylenetetrahydrofolate reductase NADPH2, encoded by g.2260.peg.188.
- 5,10-Methylenetetrahydrofolate + NADP+ ⇌ 5,10-Methenyltetrahydrofolate + NADPH in the cytosol. Methylenetetrahydrofolate Dehydrogenase (NADP) (EC 1.5.1.5), encoded by g.2260.peg.2394 and g.2260.peg.2394.
- 5-formyltetrahydrofolate(2-) + H+ ⇌ H2O + 5,10-Methenyltetrahydrofolate in the cytosol. aminomethyltransferase, encoded by g.2260.peg.977.
- 5-Methyltetrahydrofolate + NAD+ ⇌ 2 H+ + 5,10-Methylenetetrahydrofolate + NADH in the cytosol. 5-Methyltetrahydrofolate:NAD+ Oxidoreductase / Ec:1.5.1.20, encoded by g.2260.peg.188.
- meso-2,6-Diaminoheptanedioate + H2O + NADP+ ⇌ H+ + L-2-Amino-6-oxopimelate + NADPH + Ammonium in the cytosol. Meso-diaminopimelate D-dehydrogenase, encoded by g.2260.peg.83.
- Dihydroneopterin → 2-Amino-4-hydroxy-6-hydroxymethyl-7,8-dihydropteridine + glycolaldehyde in the cytosol. dihydroneopterin aldolase, encoded by g.2260.peg.415.
- 2-Amino-4-hydroxy-6-hydroxymethyl-7,8-dihydropteridine + 4-Aminobenzoate → Dihydropteroate + H2O in the cytosol. dihydropteroate synthase, encoded by g.2260.peg.1611.
- 2-Amino-4-hydroxy-6-hydroxymethyl-7,8-dihydropteridine + ATP → 2-Amino-4-hydroxy-6-hydroxymethyl-7,8-dihydropteridine diphosphate + AMP + H+ in the cytosol. 2-amino-4-hydroxy-6-hydroxymethyldihydropteridine diphosphokinase, encoded by g.2260.peg.2419.
- 2-Amino-4-hydroxy-6-hydroxymethyl-7,8-dihydropteridine diphosphate + 4-Aminobenzoate → Dihydropteroate + Diphosphate in the cytosol. dihydropteroate synthase (EC 2.5.1.15), encoded by g.2260.peg.1611.
- Dihydroneopterin → 6-hydroxymethyl dihydropterin + glycolaldehyde in the cytosol. dihydroneopterin aldolase, encoded by 553220.3.peg.1350.
- 6-hydroxymethyl dihydropterin + ATP → 6-hydroxymethyl-dihydropterin pyrophosphate + AMP + H+ in the cytosol. 6-hydroxymethyl-dihydropterin pyrophosphokinase (EC 2.7.6.3), encoded by 553220.3.peg.557.
- 4-Aminobenzoate + 6-hydroxymethyl-dihydropterin pyrophosphate → Dihydropteroate + Diphosphate in the cytosol. dihydropteroate synthase (EC 2.5.1.15), encoded by 553220.3.peg.2608.
- 5-formyltetrahydrofolate(2-) + ATP → ADP + 5,10-Methenyltetrahydrofolate + phosphate in the cytosol. 5-Formethyltetrahydrofolate Cyclo-Ligase (EC 6.3.3.2), encoded by g.2260.peg.1211.
- GTP + H2O → Formamidopyrimidine nucleoside triphosphate in the cytosol. GTP 7, 8-8, 9-Dihydrolase (EC 3.5.4.16), encoded by g.2260.peg.569.
- Formamidopyrimidine nucleoside triphosphate + H2O → 2,5-Diaminopyrimidine nucleoside triphosphate + Formate + H+ in the cytosol. Formamidopyrimidine Nucleoside Triphosphate 7, 8-8, 9-Dihydrolase (EC 3.5.4.16), encoded by g.2260.peg.569.
- 2,5-Diaminopyrimidine nucleoside triphosphate → 2,5-Diamino-6-(5-triphosphoryl-3,4-trihydroxy-2-oxopentyl)- amino-4-oxopyrimidine in the cytosol. GTP 7, 8-8, 9-Dihydrolase (EC 3.5.4.16), encoded by g.2260.peg.569.
- 7,8-dihydroneopterin 3-triphosphate(4-) + H2O → 2,5-Diamino-6-(5-triphosphoryl-3,4-trihydroxy-2-oxopentyl)- amino-4-oxopyrimidine in the cytosol. 2-Amino-4-Hydroxy-6- (Erythro-1, 2, 3-Trihydroxypropyl) Dihydropteridine Triphosphate 7, 8-8, 9-Dihydrolase (EC 3.5.4.16), encoded by g.2260.peg.569.

Genes: g.2260.peg.1812, g.2260.peg.83, g.2260.peg.1611, 553220.3.peg.2608, 553220.3.peg.1979, g.2260.peg.415, 553220.3.peg.1350, g.2260.peg.977, g.2260.peg.1239, g.2260.peg.1211, g.2260.peg.1768, g.2260.peg.2296, g.2260.peg.2419, 553220.3.peg.557, g.2260.peg.188, g.2260.peg.2394, g.2260.peg.569

Subsystem: Folate metabolism